AGORA2 Acinetobacter baumannii NIPH 201: genome-scale metabolic model of Acinetobacter baumannii NIPH 201 (version 2.01)
AGORA2 reconstructs the metabolism of human-associated microbes: drafts from KBase/ModelSEED refined with the DEMETER pipeline (Heinken et al. 2023, PMID 36658342).

The model has 1562 reactions, 1363 metabolites and 811 genes. Metabolites by compartment: cytosol 1075, extracellular space 144, periplasm 144.

Subsystems (reactions, genes):
- Transport, periplasmatic: 308, 0
- Glycerophospholipid metabolism: 182, 24
- Exchange/demand reaction: 158, 108
- Fatty acid synthesis: 131, 29
- Nucleotide interconversion: 56, 33
- Valine, leucine, and isoleucine metabolism: 36, 45
- Cell wall biosynthesis: 34, 20
- Lipopolysaccharide biosynthesis: 30, 12
- Arginine and proline metabolism: 26, 33
- Glycolysis/gluconeogenesis: 25, 34
- Folate metabolism: 24, 20
- Methionine and cysteine metabolism: 21, 23
- Glycine, serine, alanine, and threonine metabolism: 21, 25
- Ubiquinone and other terpenoid-quinone biosynthesis: 20, 8
- Citric acid cycle: 19, 22
- NAD metabolism: 19, 19
- Reactions with no subsystem: 19, 7
- Pyruvate metabolism: 18, 25
- Peptide metabolism: 18, 6
- Phenylalanine metabolism: 18, 24
- Histidine metabolism: 17, 19
- Pentose phosphate pathway: 17, 15
- Biotin metabolism: 15, 7
- Terpenoid backbone biosynthesis: 14, 8
- Glyoxylate and dicarboxylate metabolism: 14, 15
- Purine catabolism: 13, 13
- Vitamin B12 metabolism: 13, 7
- Thiamine metabolism: 13, 14
- Vitamin B2 metabolism: 13, 12
- Purine synthesis: 12, 10
- Benzoate degradation: 11, 16
- Butanoate metabolism: 11, 26
- Tryptophan metabolism: 11, 21
- CoA synthesis: 11, 8
- Lysine metabolism: 10, 16
- Vitamin B6 metabolism: 10, 8
- Glutamate metabolism: 10, 13
- Alanine and aspartate metabolism: 10, 22
- Tyrosine metabolism: 9, 14
- Pyrimidine synthesis: 9, 17
- Heme synthesis: 9, 8
- Propanoate metabolism: 8, 10
- Fatty acid oxidation: 8, 11
- Sulfur metabolism: 8, 11
- Pyrimidine catabolism: 8, 5
- Glutathione metabolism: 7, 12
- Urea cycle: 7, 9
- Aminosugar metabolism: 7, 7
- Drug metabolism: 6, 2
- Beta-alanine metabolism: 5, 9
- Ascorbate and aldarate metabolism: 5, 4
- Nitrogen metabolism: 5, 3
- Unassigned: 5, 4
- Pentose and glucuronate interconversions: 4, 7
- Naphthalene degradation: 4, 3
- Others: 4, 8
- Tetrahydrobiopterin metabolism: 3, 3
- Cholesterol metabolism: 3, 2
- Fructose and mannose metabolism: 3, 4
- Nucleotide salvage pathway: 3, 2
- Inositol phosphate metabolism: 3, 1
- ROS detoxification: 3, 8
- Polycyclic aromatic hydrocarbon degradation: 2, 2
- Nucleotide sugar metabolism: 2, 2
- Galactose metabolism: 2, 3
- tRNA Charging: 2, 2
- Starch and sucrose metabolism: 2, 2
- Carbon fixation pathways in prokaryotes: 1, 6
- Aminobenzoate degradation: 1, 1
- Phosphonate and phosphinate metabolism: 1, 1
- Miscellaneous: 1, 2
- Biosynthesis of siderophore group nonribosomal peptides: 1, 1
- Transport, extracellular: 1, 1
- Aminophosphonate metabolism: 1, 1
- Oxidative phosphorylation: 1, 1